AGORA2 Escherichia coli BCE008 MS 13: Nucleotide salvage pathway
Organism: Escherichia coli BCE008 MS 13
4 reactions and 6 genes.

1. Adenine Phosphoribosyltransferase, EC 2.4.2.7, 2.4.2.8
   Adenine + 5-Phospho-alpha-D-ribose 1-diphosphate -> AMP + Diphosphate  (cytosol)
   Genes: WP_001408488.1 or ECBCE008MS13_RS20710
   Rhea 16612; KEGG R00190; MetaNetX MNXR95482

2. Guanine Phosphoribosyltransferase, EC 2.4.2.22, 2.4.2.7, 2.4.2.8
   Guanine + 5-Phospho-alpha-D-ribose 1-diphosphate -> GMP + Diphosphate  (cytosol)
   Genes: ECBCE008MS13_RS22085 or ECBCE008MS13_RS21485
   Rhea 25427; KEGG R01229; MetaNetX MNXR100409

3. Hypoxanthine Phosphoribosyltransferase (Hypoxanthine), EC 2.4.2.8
   Hypoxanthine + 5-Phospho-alpha-D-ribose 1-diphosphate -> IMP + Diphosphate  (cytosol)
   Genes: ECBCE008MS13_RS22085
   Rhea 17976; KEGG R01132; MetaNetX MNXR100752

4. uracil phosphoribosyltransferase, EC 2.4.2.9
   5-Phospho-alpha-D-ribose 1-diphosphate + uracil -> Diphosphate + UMP  (cytosol)
   Genes: (WP_001295473.1 or ECBCE008MS13_RS10075) and unknown gene
   KEGG R00966; MetaNetX MNXR105142

Genes: WP_001408488.1, ECBCE008MS13_RS20710, ECBCE008MS13_RS22085, ECBCE008MS13_RS21485, WP_001295473.1, ECBCE008MS13_RS10075